Phenylalanine metabolism in Clostridioides difficile R20291
Subsystem of Clostridium difficile R20291 (csbl/Jenior_CdifficileGENRE_2021), a genome-scale metabolic model of Clostridioides difficile R20291. It holds 8 reactions and 7 genes.
The model file names no subsystems; reactions are grouped by the subsystem or pathway that their identifiers have in BiGG, VMH, KEGG or MetaCyc, so a group may be only a fragment of its pathway.

1. acetaldehyde:NAD+ oxidoreductase (CoA-acetylating), EC 1.2.1.10
   NAD + CoA + Acetaldehyde <-> NADH + Acetyl-CoA + H+  (cytosol)
   Genes: 645463.3.peg.1966 or 645463.3.peg.2965 or 645463.3.peg.361

2. 2-hydroxy-6-ketononotrienedioate hydrolase, EC 3.7.1.-, 3.7.1.14
   H2O + 2-Hydroxy-6-ketononatrienedioate -> H+ + Fumarate + Oxopent-4-enoate  (cytosol)
   Genes: 645463.3.peg.3444

3. L-Phenylalanine:2-oxoglutarate aminotransferase, EC 2.6.1.1, 2.6.1.5, 2.6.1.57
   2-Oxoglutarate + L-Phenylalanine <-> L-Glutamate + Phenylpyruvate  (cytosol)

4. L-phenylalanine aminotransferase, EC 2.6.1.1, 2.6.1.5, 2.6.1.57
   2-Oxoglutarate + L-Phenylalanine <-> L-Glutamate + Phenylpyruvate  (cytosol)
   Genes: 645463.3.peg.1421

5. 3-phenylpropanoate dioxygenase
   2 H+ + Phenylpyruvate <-> H2O + Cinnamic acid  (cytosol)
   Genes: 645463.3.peg.3289

6. Phenylpropanoate:NAD+ delta2-oxidoreductase, EC 1.3.1.31
   NADH + H+ + Cinnamic acid -> NAD + Phenylpropanoate  (cytosol)
   Genes: 645463.3.peg.1466

7. rxn00970
   NADH + Acetate + 2 H+ + 4-Hydroxybenzoate <-> 2 H2O + NAD + 4-Coumarate  (cytosol)

8. 2-Hydroxy-6-oxonona-2,4-diene-1,9-dioate succinylhydrolase, EC 3.7.1.-, 3.7.1.14
   H2O + H+ + 2-Hydroxy-6-oxonona-2,4-diene-1,9-dioate -> Succinate + Oxopent-4-enoate  (cytosol)
   Genes: 645463.3.peg.3444